A KEGG organism pathway
Organism: Streptococcus pneumoniae TCH8431/19A (serotype 19A) (Prokaryotes > Bacteria > Bacilli > Streptococcus)
The steps and any description are KEGG's general ones. This genome's genes are matched to them by orthology.

Reaction sequence 1
1. UDP => dUDP. dUDP + Thioredoxin disulfide + H2O <=> Thioredoxin + UDP (R02018, EC 1.17.4.1). Catalysed by ribonucleoside-diphosphate reductase alpha chain: HMPREF0837_11318; ribonucleoside-diphosphate reductase beta chain: HMPREF0837_11317.
2. dUDP <=> dUTP. ATP + dUDP <=> ADP + dUTP (R02331, EC 2.7.4.6). Catalysed by nucleoside-diphosphate kinase: HMPREF0837_12228.
3. dUTP => dUMP. dUTP + H2O <=> dUMP + Diphosphate (R02100, EC 3.6.1.23). Catalysed by dUTP diphosphatase: dut (HMPREF0837_10310).
4. dUMP => dTMP. dUMP + 5,10-Methylenetetrahydrofolate <=> Dihydrofolate + dTMP (R02101, EC 2.1.1.45). Catalysed by thymidylate synthase: thyA (HMPREF0837_10961).
5. dTMP => dTDP. ATP + dTMP <=> ADP + dTDP (R02094, EC 2.7.4.9). Catalysed by dTMP kinase: tmk (HMPREF0837_11551).
6. dTDP <=> dTTP. ATP + dTDP <=> ADP + dTTP (R02093, EC 2.7.4.6). Catalysed by nucleoside-diphosphate kinase: HMPREF0837_12228.

Reaction sequence 2
1. UMP <=> UDP. ATP + UMP <=> ADP + UDP (R00158, EC 2.7.4.22). Catalysed by uridylate kinase: pyrH (HMPREF0837_11546).
2. UDP <=> UTP. ATP + UDP <=> ADP + UTP (R00156, EC 2.7.4.6). Catalysed by nucleoside-diphosphate kinase: HMPREF0837_12228.
3. UTP => CTP. ATP + UTP + Ammonia <=> ADP + Orthophosphate + CTP (R00571, EC 6.3.4.2). Catalysed by CTP synthase: pyrG (HMPREF0837_10791). Alternatively: ATP + UTP + L-Glutamine + H2O <=> ADP + Orthophosphate + CTP + L-Glutamate (R00573, EC 6.3.4.2). Catalysed by CTP synthase: pyrG.
4. CTP <=> CDP. ATP + CDP <=> ADP + CTP (R00570, EC 2.7.4.6). Catalysed by nucleoside-diphosphate kinase: HMPREF0837_12228.

Reaction sequence 3
1. ADP => dADP. dADP + Thioredoxin disulfide + H2O <=> Thioredoxin + ADP (R02017, EC 1.17.4.1). Catalysed by ribonucleoside-diphosphate reductase alpha chain: HMPREF0837_11318; ribonucleoside-diphosphate reductase beta chain: HMPREF0837_11317.
2. dADP => dATP. ATP + dADP <=> ADP + dATP (R01137, EC 2.7.4.6). Catalysed by nucleoside-diphosphate kinase: HMPREF0837_12228.
3. New starting compound: GDP => dGDP. dGDP + Thioredoxin disulfide + H2O <=> GDP + Thioredoxin (R02019, EC 1.17.4.1). Catalysed by ribonucleoside-diphosphate reductase alpha chain: HMPREF0837_11318; ribonucleoside-diphosphate reductase beta chain: HMPREF0837_11317.
4. dGDP => dGTP. ATP + dGDP <=> ADP + dGTP (R01857, EC 2.7.4.6). Catalysed by nucleoside-diphosphate kinase: HMPREF0837_12228.
5. New starting compound: CDP => dCDP. dCDP + Thioredoxin disulfide + H2O <=> Thioredoxin + CDP (R02024, EC 1.17.4.1). Catalysed by ribonucleoside-diphosphate reductase alpha chain: HMPREF0837_11318; ribonucleoside-diphosphate reductase beta chain: HMPREF0837_11317.
6. dCDP <=> dCTP. ATP + dCDP <=> ADP + dCTP (R02326, EC 2.7.4.6). Catalysed by nucleoside-diphosphate kinase: HMPREF0837_12228.
7. New starting compound: UDP => dUDP. Reaction R02018 (HMPREF0837_11318, HMPREF0837_11317), as in step 1 of reaction sequence 1.
8. dUDP <=> dUTP. Reaction R02331 (HMPREF0837_12228), as in step 2 of reaction sequence 1.

Reaction sequence 4
1. L-Glutamine => Carbamoyl phosphate. 2 ATP + L-Glutamine + HCO3- + H2O <=> 2 ADP + Orthophosphate + L-Glutamate + Carbamoyl phosphate (R00575, EC 6.3.5.5). Catalysed by carbamoyl-phosphate synthase large subunit: carB (HMPREF0837_11226); carbamoyl-phosphate synthase small subunit: carA (HMPREF0837_11225).
2. Carbamoyl phosphate => N-Carbamoyl-L-aspartate. Carbamoyl phosphate + L-Aspartate <=> Orthophosphate + N-Carbamoyl-L-aspartate (R01397, EC 2.1.3.2). Catalysed by aspartate carbamoyltransferase catalytic subunit: pyrB (HMPREF0837_11224).
3. N-Carbamoyl-L-aspartate <=> (S)-Dihydroorotate. (S)-Dihydroorotate + H2O <=> N-Carbamoyl-L-aspartate (R01993, EC 3.5.2.3). Catalysed by dihydroorotase: pyrC (HMPREF0837_11328).
4. (S)-Dihydroorotate <=> Orotate. (S)-Dihydroorotate + Fumarate <=> Orotate + Succinate (R01867, EC 1.3.98.1). Catalysed by dihydroorotate dehydrogenase (fumarate): HMPREF0837_11046. Alternatively: (S)-Dihydroorotate + NAD+ <=> Orotate + H+ + NADH (R01869, EC 1.3.1.14). Catalysed by dihydroorotate dehydrogenase electron transfer subunit: HMPREF0837_11525; dihydroorotate dehydrogenase (NAD+) catalytic subunit: HMPREF0837_11524.
5. Orotate + 5-Phospho-alpha-D-ribose 1-diphosphate <=> Orotidine 5'-phosphate. Orotidine 5'-phosphate + Diphosphate <=> Orotate + 5-Phospho-alpha-D-ribose 1-diphosphate (R01870, EC 2.4.2.10). Catalysed by orotate phosphoribosyltransferase: pyrE (HMPREF0837_10982).
6. Orotidine 5'-phosphate => UMP. Orotidine 5'-phosphate <=> UMP + CO2 (R00965, EC 4.1.1.23). Catalysed by orotidine-5'-phosphate decarboxylase: pyrF (HMPREF0837_10981).

Further reactions
* 3-Oxopropanoate => 3-Hydroxypropanoate. 3-Hydroxypropanoate + NADP+ <=> 3-Oxopropanoate + NADPH + H+ (R09289, EC 1.1.1.-). Catalysed by 3-hydroxy acid dehydrogenase / malonic semialdehyde reductase: HMPREF0837_12144.
* Uracil => UMP. UMP + Diphosphate <=> Uracil + 5-Phospho-alpha-D-ribose 1-diphosphate (R00966, EC 2.4.2.9). Catalysed by uracil phosphoribosyltransferase: upp (HMPREF0837_11029); pyrimidine operon attenuation protein / uracil phosphoribosyltransferase: HMPREF0837_11223.
* UMP => Uridine. UMP + H2O <=> Uridine + Orthophosphate (R00963, EC 3.1.3.-). Catalysed by pyrimidine 5'-nucleotidase: HMPREF0837_11324.
* Uridine => UMP. ATP + Uridine <=> ADP + UMP (R00964, EC 2.7.1.48). Catalysed by uridine kinase: HMPREF0837_10519, udk (HMPREF0837_11291).
* Uridine => UMP. UTP + Uridine <=> UDP + UMP (R00967). Catalysed by uridine kinase: HMPREF0837_10519, udk.
* Uridine => UMP. GTP + Uridine <=> GDP + UMP (R00968, EC 2.7.1.48). Catalysed by uridine kinase: HMPREF0837_10519, udk.
* Uridine => UMP. ITP + Uridine <=> IDP + UMP (R00970). Catalysed by uridine kinase: HMPREF0837_10519, udk.
* Uridine <=> Uracil. Uridine + Orthophosphate <=> Uracil + alpha-D-Ribose 1-phosphate (R01876, EC 2.4.2.2). Catalysed by pyrimidine-nucleoside phosphorylase: HMPREF0837_11650.
* Uridine => UMP. dGTP + Uridine <=> dGDP + UMP (R01880). Catalysed by uridine kinase: HMPREF0837_10519, udk.
* Uridine => UMP. dTTP + Uridine <=> dTDP + UMP (R02097). Catalysed by uridine kinase: HMPREF0837_10519, udk.
* Uridine => UMP. dCTP + Uridine <=> dCDP + UMP (R02327). Catalysed by uridine kinase: HMPREF0837_10519, udk.
* Uridine => UMP. dUTP + Uridine <=> dUDP + UMP (R02332). Catalysed by uridine kinase: HMPREF0837_10519, udk.
* dUMP => dUDP. ATP + dUMP <=> ADP + dUDP (R02098, EC 2.7.4.9). Catalysed by dTMP kinase: tmk.
* dUMP => Deoxyuridine. dUMP + H2O <=> Deoxyuridine + Orthophosphate (R02102, EC 3.1.3.-). Catalysed by pyrimidine 5'-nucleotidase: HMPREF0837_11324.
* Deoxyuridine => dUMP. ATP + Deoxyuridine <=> ADP + dUMP (R02099, EC 2.7.1.21). Catalysed by thymidine kinase: tdk (HMPREF0837_11459).
* Deoxyuridine <=> Uracil. Deoxyuridine + Orthophosphate <=> Uracil + 2-Deoxy-D-ribose 1-phosphate (R02484, EC 2.4.2.2). Catalysed by pyrimidine-nucleoside phosphorylase: HMPREF0837_11650.
* dTMP => Thymidine. dTMP + H2O <=> Thymidine + Orthophosphate (R01569, EC 3.1.3.-). Catalysed by pyrimidine 5'-nucleotidase: HMPREF0837_11324.
* Thymidine => dTMP. ATP + Thymidine <=> ADP + dTMP (R01567, EC 2.7.1.21). Catalysed by thymidine kinase: tdk.
* Thymidine <=> Thymine + 2-Deoxy-D-ribose 1-phosphate. Thymidine + Orthophosphate <=> Thymine + 2-Deoxy-D-ribose 1-phosphate (R01570, EC 2.4.2.2). Catalysed by pyrimidine-nucleoside phosphorylase: HMPREF0837_11650.
* UTP => dUTP. UTP + Formate <=> dUTP + CO2 + H2O (R11635, EC 1.1.98.6). Catalysed by ribonucleoside-triphosphate reductase (formate): nrdD (HMPREF0837_10515).
* Cytosine <=> Cytidine. Cytidine + Orthophosphate <=> Cytosine + alpha-D-Ribose 1-phosphate (R02296, EC 2.4.2.2). Catalysed by pyrimidine-nucleoside phosphorylase: HMPREF0837_11650.
* Cytidine => CMP. ATP + Cytidine <=> ADP + CMP (R00513, EC 2.7.1.48). Catalysed by uridine kinase: HMPREF0837_10519, udk.
* CMP => Cytidine. CMP + H2O <=> Cytidine + Orthophosphate (R00511, EC 3.1.3.-). Catalysed by pyrimidine 5'-nucleotidase: HMPREF0837_11324.
* Cytidine => CMP. UTP + Cytidine <=> UDP + CMP (R00516). Catalysed by uridine kinase: HMPREF0837_10519, udk.
* CMP <=> CDP. ATP + CMP <=> ADP + CDP (R00512, EC 2.7.4.25). Catalysed by CMP/dCMP kinase: cmk (HMPREF0837_11839).
* dCMP => dUMP. dCMP + H2O <=> dUMP + Ammonia (R01663, EC 3.5.4.12). Catalysed by dCMP deaminase: HMPREF0837_11028.
* dCMP => Deoxycytidine. dCMP + H2O <=> Deoxycytidine + Orthophosphate (R01664, EC 3.1.3.-). Catalysed by pyrimidine 5'-nucleotidase: HMPREF0837_11324.
* dCMP <=> dCDP. ATP + dCMP <=> ADP + dCDP (R01665, EC 2.7.4.25). Catalysed by CMP/dCMP kinase: cmk.
* 2'-Deoxy-5-hydroxymethylcytidine-5'-diphosphate => 2'-Deoxy-5-hydroxymethylcytidine-5'-triphosphate. 2'-Deoxy-5-hydroxymethylcytidine-5'-diphosphate + ATP <=> 2'-Deoxy-5-hydroxymethylcytidine-5'-triphosphate + ADP (R00139, EC 2.7.4.6). Catalysed by nucleoside-diphosphate kinase: HMPREF0837_12228.
* Deoxycytidine => Deoxyuridine. Deoxycytidine + H2O <=> Deoxyuridine + Ammonia (R02485, EC 3.5.4.5). Catalysed by cytidine deaminase: cdd (HMPREF0837_11648).
* Cytidine => CMP. GTP + Cytidine <=> GDP + CMP (R00517, EC 2.7.1.48). Catalysed by uridine kinase: HMPREF0837_10519, udk.
* Cytidine => CMP. dATP + Cytidine <=> dADP + CMP (R01548). Catalysed by uridine kinase: HMPREF0837_10519, udk.
* Cytidine => Uridine. Cytidine + H2O <=> Uridine + Ammonia (R01878, EC 3.5.4.5). Catalysed by cytidine deaminase: cdd.
* Cytidine => CMP. dGTP + Cytidine <=> dGDP + CMP (R02091). Catalysed by uridine kinase: HMPREF0837_10519, udk.
* Cytidine => CMP. dCTP + Cytidine <=> dCDP + CMP (R02371). Catalysed by uridine kinase: HMPREF0837_10519, udk.
* Cytidine => CMP. dUTP + Cytidine <=> dUDP + CMP (R02372). Catalysed by uridine kinase: HMPREF0837_10519, udk.
* CTP => dCTP. CTP + Formate <=> dCTP + CO2 + H2O (R11636, EC 1.1.98.6). Catalysed by ribonucleoside-triphosphate reductase (formate): nrdD.

Compounds on the reference map, across all species
UDP; DNA; RNA; CMP; CTP; L-Glutamine; UTP; Urea; beta-Alanine; UMP; Uracil; CDP; 5-Phospho-alpha-D-ribose 1-diphosphate; Carbamoyl phosphate; Thymine; Thymidine; 3-Oxopropanoate; dCMP; Orotate; Uridine; (S)-Dihydroorotate; dTDP; dTMP; dUMP; Cytosine; Malonate; 5,6-Dihydrouracil; N-Carbamoyl-L-aspartate; dCTP; dTTP; dUTP; Cytidine; Deoxyuridine; 2-Deoxy-D-ribose 1-phosphate; dCDP; Barbiturate; Deoxycytidine; 3',5'-Cyclic CMP; 3-Hydroxypropanoate; Orotidine 5'-phosphate; Pseudouridine 5'-phosphate; (R)-3-Amino-2-methylpropanoate; dUDP; 3'-UMP; Carbamate; Pseudouridine; Methylmalonate; 2',3'-Cyclic CMP; 2',3'-Cyclic UMP; 5-Methylcytosine; 3-Ureidopropionate; 5-Hydroxymethyldeoxycytidylate; 5-Methylbarbiturate; 3'-CMP; P1,P4-Bis(5'-uridyl) tetraphosphate; 2'-Deoxy-5-hydroxymethylcytidine-5'-diphosphate; 2'-Deoxy-5-hydroxymethylcytidine-5'-triphosphate; 3-Oxo-3-ureidopropanoate; (Z)-3-Ureidoacrylate peracid; (Z)-3-Peroxyaminoacrylate; Aminoacrylate; Ureidoacrylate; 3-Oxo-3-ureidoisobutyrate; (R)-5,6-Dihydrothymine; (R)-3-Ureidoisobutyrate; 3',5'-Cyclic UMP

This pathway is Pyrimidine metabolism - Streptococcus pneumoniae TCH8431/19A (serotype 19A).
KEGG pathway snc00240
Class: Metabolism > Nucleotide metabolism

Modules complete in this genome
* Pyrimidine ribonucleotide biosynthesis, UMP => UDP/UTP,CDP/CTP (M00052)
* Deoxyribonucleotide biosynthesis, ADP/GDP/CDP/UDP => dATP/dGTP/dCTP/dUTP (M00053)
* Pyrimidine deoxyribonucleotide biosynthesis, UDP => dTTP (M00938)

Related pathways
* Pentose phosphate pathway; Arginine biosynthesis; Alanine, aspartate and glutamate metabolism; Valine, leucine and isoleucine degradation
